# Terpenoid backbone biosynthesis - Mycobacterium tuberculosis 7199-99
KEGG pathway mtub00900
Organism: Mycobacterium tuberculosis 7199-99 (Prokaryotes > Bacteria > Actinomycetota > Mycobacterium)
Genes are placed on KEGG's reference pathway by orthology. The organism may not use every step.
Only part of this genome's gene assignments is listed here.
Class: Metabolism > Metabolism of terpenoids and polyketides

Terpenoids, also known as isoprenoids, are a large class of natural products consisting of isoprene (C5) units. There are two biosynthetic pathways, the mevalonate pathway and the non-mevalonate pathway or the MEP/DOXP pathway, for the terpenoid building blocks: isopentenyl diphosphate (IPP) and dimethylallyl diphosphate (DMAPP). The action of prenyltransferases then generates higher-order building blocks: geranyl diphosphate (GPP), farsenyl diphosphate (FPP), and geranylgeranyl diphosphate (GGPP), which are the precursors of monoterpenoids (C10), sesquiterpenoids (C15), and diterpenoids (C20), respectively. Condensation of these building blocks gives rise to the precursors of sterols (C30) and carotenoids (C40). The MEP/DOXP pathway is absent in higher animals and fungi, but in green plants the MEP/DOXP and mevalonate pathways co-exist in separate cellular compartments. The MEP/DOXP pathway, operating in the plastids, is responsible for the formation of essential oil monoterpenes and linalyl acetate, some sesquiterpenes, diterpenes, and carotenoids and phytol. The mevalonate pathway, operating in the cytosol, gives rise to triterpenes, sterols, and most sesquiterpenes.

C5 isoprenoid biosynthesis, non-mevalonate pathway (module M00096, complete in this genome)
1) D-Glyceraldehyde 3-phosphate + Pyruvate <=> 1-Deoxy-D-xylulose 5-phosphate. Pyruvate + D-Glyceraldehyde 3-phosphate <=> 1-Deoxy-D-xylulose 5-phosphate + CO2 (R05636, EC 2.2.1.7). Catalysed by 1-deoxy-D-xylulose-5-phosphate synthase: MT7199_2714, MT7199_3427.
2) 1-Deoxy-D-xylulose 5-phosphate => 2-C-Methyl-D-erythritol 4-phosphate. 2-C-Methyl-D-erythritol 4-phosphate + NADP+ <=> 1-Deoxy-D-xylulose 5-phosphate + NADPH + H+ (R05688, EC 1.1.1.267). Catalysed by 1-deoxy-D-xylulose-5-phosphate reductoisomerase: MT7199_2903.
3) 2-C-Methyl-D-erythritol 4-phosphate => 4-(Cytidine 5'-diphospho)-2-C-methyl-D-erythritol. 2-C-Methyl-D-erythritol 4-phosphate + CTP <=> 4-(Cytidine 5'-diphospho)-2-C-methyl-D-erythritol + Diphosphate (R05633, EC 2.7.7.60). Catalysed by 2-C-methyl-D-erythritol 4-phosphate cytidylyltransferase: MT7199_3645.
4) 4-(Cytidine 5'-diphospho)-2-C-methyl-D-erythritol => 2-Phospho-4-(cytidine 5'-diphospho)-2-C-methyl-D-erythritol. 4-(Cytidine 5'-diphospho)-2-C-methyl-D-erythritol + ATP <=> 2-Phospho-4-(cytidine 5'-diphospho)-2-C-methyl-D-erythritol + ADP (R05634, EC 2.7.1.148). Catalysed by 4-diphosphocytidyl-2-C-methyl-D-erythritol kinase: ispE (MT7199_1035).
5) 2-Phospho-4-(cytidine 5'-diphospho)-2-C-methyl-D-erythritol => 2-C-Methyl-D-erythritol 2,4-cyclodiphosphate. 2-Phospho-4-(cytidine 5'-diphospho)-2-C-methyl-D-erythritol <=> 2-C-Methyl-D-erythritol 2,4-cyclodiphosphate + CMP (R05637, EC 4.6.1.12). Catalysed by 2-C-methyl-D-erythritol 2,4-cyclodiphosphate synthase: MT7199_3644.
6) 2-C-Methyl-D-erythritol 2,4-cyclodiphosphate => 1-Hydroxy-2-methyl-2-butenyl 4-diphosphate. 2-C-Methyl-D-erythritol 2,4-cyclodiphosphate + 2 Reduced ferredoxin <=> 1-Hydroxy-2-methyl-2-butenyl 4-diphosphate + H2O + 2 Oxidized ferredoxin (R08689, EC 1.17.7.1). Catalysed by (E)-4-hydroxy-3-methylbut-2-enyl-diphosphate synthase: MT7199_2901. Alternatively: 1-Hydroxy-2-methyl-2-butenyl 4-diphosphate + H2O + Oxidized flavodoxin <=> 2-C-Methyl-D-erythritol 2,4-cyclodiphosphate + Reduced flavodoxin (R10859, EC 1.17.7.3). Catalysed by (E)-4-hydroxy-3-methylbut-2-enyl-diphosphate synthase: MT7199_2901.
7) 1-Hydroxy-2-methyl-2-butenyl 4-diphosphate => Isopentenyl diphosphate. 1-Hydroxy-2-methyl-2-butenyl 4-diphosphate + 2 Reduced ferredoxin + 2 H+ <=> Isopentenyl diphosphate + 2 Oxidized ferredoxin + H2O (R05884, EC 1.17.7.4). Catalysed by 4-hydroxy-3-methylbut-2-en-1-yl diphosphate reductase: lytB2 (MT7199_1137), MT7199_3428.
8) Isopentenyl diphosphate <=> Dimethylallyl diphosphate (R01123, EC 5.3.3.2). Catalysed by isopentenyl-diphosphate Delta-isomerase: MT7199_1768.

C10-C20 isoprenoid biosynthesis, bacteria (module M00364, complete in this genome)
1) Dimethylallyl diphosphate + Isopentenyl diphosphate => Geranyl diphosphate. Dimethylallyl diphosphate + Isopentenyl diphosphate <=> Diphosphate + Geranyl diphosphate (R01658, EC 2.5.1.1). Catalysed by geranylgeranyl diphosphate synthase, type I: MT7199_2203, MT7199_3429, idsA1 (MT7199_3445).
2) Geranyl diphosphate + Isopentenyl diphosphate => trans,trans-Farnesyl diphosphate. Geranyl diphosphate + Isopentenyl diphosphate <=> Diphosphate + trans,trans-Farnesyl diphosphate (R02003, EC 2.5.1.10). Catalysed by geranylgeranyl diphosphate synthase, type I: MT7199_2203, MT7199_3429, idsA1.
3) trans,trans-Farnesyl diphosphate + Isopentenyl diphosphate => Geranylgeranyl diphosphate. trans,trans-Farnesyl diphosphate + Isopentenyl diphosphate <=> Diphosphate + Geranylgeranyl diphosphate (R02061, EC 2.5.1.29). Catalysed by geranylgeranyl diphosphate synthase, type I: MT7199_2203, MT7199_3429, idsA1.

Further reactions
- Acetyl-CoA <=> Acetoacetyl-CoA. 2 Acetyl-CoA <=> CoA + Acetoacetyl-CoA (R00238, EC 2.3.1.9). Catalysed by acetyl-CoA C-acetyltransferase: MT7199_0248, MT7199_0878, MT7199_0933, MT7199_1099, MT7199_1355, MT7199_1893, ltp3b (MT7199_3584), MT7199_3608, MT7199_3618.
- Geranyl diphosphate + Isopentenyl diphosphate => 2-cis,6-trans-Farnesyl diphosphate. Geranyl diphosphate + Isopentenyl diphosphate <=> 2-cis,6-trans-Farnesyl diphosphate + Diphosphate (R08528, EC 2.5.1.68). Catalysed by short-chain Z-isoprenyl diphosphate synthase: MT7199_1111.
- 2-cis,6-trans-Farnesyl diphosphate => trans,octacis-Decaprenyl diphosphate. 2-cis,6-trans-Farnesyl diphosphate + 7 Isopentenyl diphosphate <=> trans,octacis-Decaprenyl diphosphate + 7 Diphosphate (R09244, EC 2.5.1.86). Catalysed by trans,polycis-decaprenyl diphosphate synthase: MT7199_2392.
- 1-Hydroxy-2-methyl-2-butenyl 4-diphosphate => Dimethylallyl diphosphate. Dimethylallyl diphosphate + 2 Oxidized ferredoxin + H2O <=> 1-Hydroxy-2-methyl-2-butenyl 4-diphosphate + 2 Reduced ferredoxin + 2 H+ (R08210, EC 1.17.7.4). Catalysed by 4-hydroxy-3-methylbut-2-en-1-yl diphosphate reductase: lytB2, MT7199_3428.

Modules complete in this genome
- C10-C20 isoprenoid biosynthesis, bacteria (M00364)
- C10-C20 isoprenoid biosynthesis, archaea (M00365)
- C5 isoprenoid biosynthesis, non-mevalonate pathway (M00096)
